KBase model GCF_000270305.1: Histidine metabolism
Organism: Clostridium sp. SY8519
10 reactions and 10 genes.
The model file names no subsystems; reactions are grouped by the subsystem or pathway that their identifiers have in BiGG, VMH, KEGG or MetaCyc, so a group may be only a fragment of its pathway.

1. 5-Amino-2-oxopentanoate:2-oxoglutarate aminotransferase (rxn02320_c0), EC 2.6.1.9
   2-Oxoglutarate + L-histidinol-phosphate <=> L-Glutamate + imidazole acetol-phosphate  (cytosol)
   Genes: CXIVA_RS08410

2. 1-(5-phospho-D-ribosyl)-ATP:diphosphate phospho-alpha-D-ribosyl-transferase (rxn00789_c0), EC 2.4.2.17
   ATP + PRPP => PPi + H+ + Phosphoribosyl-ATP  (cytosol)
   Genes: CXIVA_RS11465 or CXIVA_RS11470

3. Phosphoribosyl-ATP pyrophosphohydrolase (rxn02834_c0), EC 3.6.1.31
   H2O + Phosphoribosyl-ATP => PPi + 2 H+ + Phosphoribosyl-AMP  (cytosol)
   Genes: CXIVA_RS11450

4. 1-(5-phospho-D-ribosyl)-AMP 1,6-hydrolase (rxn02835_c0), EC 3.5.4.19
   H2O + Phosphoribosyl-AMP <=> phosphoribosylformiminoaicar-phosphate  (cytosol)
   Genes: CXIVA_RS11450

5. N-(5'-Phospho-D-ribosylformimino)-5-amino-1- (5''-phospho-D-ribosyl)-4-imidazolecarboxamide ketol-isomerase (rxn03175_c0), EC 5.3.1.16
   H+ + phosphoribosylformiminoaicar-phosphate <=> phosphoribulosylformimino-AICAR-phosphate  (cytosol)
   Genes: CXIVA_RS02800

6. Imidazole-glycerol-3-phosphate synthase (rxn03135_c0), EC 2.4.2.-, 4.1.3.-, 4.3.2.10
   L-Glutamine + phosphoribulosylformimino-AICAR-phosphate => L-Glutamate + 2 H+ + D-erythro-imidazol-glycerol-phosphate + AICAR  (cytosol)
   Genes: CXIVA_RS01460 and CXIVA_RS01455

7. D-erythro-1-(Imidazol-4-yl)glycerol 3-phosphate hydro-lyase (rxn02473_c0), EC 4.2.1.19
   D-erythro-imidazol-glycerol-phosphate => H2O + imidazole acetol-phosphate  (cytosol)
   Genes: CXIVA_RS11455

8. L-Histidinol-phosphate phosphohydrolase (rxn02160_c0), EC 3.1.3.15
   H2O + L-histidinol-phosphate => Phosphate + L-Histidinol  (cytosol)
   Genes: CXIVA_RS12565

9. L-Histidinol:NAD+ oxidoreductase (rxn02159_c0), EC 1.1.1.23
   NAD + L-Histidinol <=> NADH + H+ + L-Histidinal  (cytosol)
   Genes: CXIVA_RS11460

10. L-Histidinal:NAD+ oxidoreductase (rxn00863_c0), EC 1.1.1.23
   H2O + NAD + L-Histidinal => NADH + 2 H+ + L-Histidine  (cytosol)
   Genes: CXIVA_RS11460

Genes: CXIVA_RS08410, CXIVA_RS11465, CXIVA_RS11470, CXIVA_RS12565, CXIVA_RS11460, CXIVA_RS11450, CXIVA_RS02800, CXIVA_RS01460, CXIVA_RS01455, CXIVA_RS11455